A KEGG organism pathway
Organism: Lactococcus lactis subsp. cremoris NZ9000 (Prokaryotes > Bacteria > Bacilli > Lactococcus)
Projected from a reference pathway through KEGG orthologs, so not all of it need apply to this organism.

[Reactions]
L-Selenocysteine => L-Alanine + Hydrogen selenide. L-Selenocysteine + Reduced acceptor <=> Hydrogen selenide + L-Alanine + Acceptor (R03599, EC 4.4.1.16). Catalysed by cysteine desulfurase / selenocysteine lyase: LLNZ_10180.
L-Selenocysteine => L-Selenocystathionine. O-Phosphorylhomoserine + L-Selenocysteine <=> L-Selenocystathionine + Orthophosphate (R04944, EC 2.5.1.48). Catalysed by cystathionine gamma-synthase: LLNZ_11260.
L-Selenocystathionine => Selenohomocysteine. L-Selenocystathionine + H2O <=> Selenohomocysteine + Ammonia + Pyruvate (R04941, EC 4.4.1.13). Catalysed by cysteine-S-conjugate beta-lyase: LLNZ_09165.
Selenohomocysteine => L-Selenomethionine. Selenohomocysteine + 5-Methyltetrahydropteroyltri-L-glutamate <=> L-Selenomethionine + Tetrahydropteroyltri-L-glutamate (R09365, EC 2.1.1.14). Catalysed by 5-methyltetrahydropteroyltriglutamate--homocysteine methyltransferase: LLNZ_06310.
L-Selenomethionine => Selenomethionyl-tRNA(Met). ATP + L-Selenomethionine + tRNA(Met) <=> AMP + Diphosphate + Selenomethionyl-tRNA(Met) (R04773, EC 6.1.1.10). Catalysed by methionyl-tRNA synthetase: LLNZ_09110.
L-Selenocysteine => L-Selenocystathionine. O-Succinyl-L-homoserine + L-Selenocysteine <=> L-Selenocystathionine + Succinate (R04946, EC 2.5.1.48). Catalysed by cystathionine gamma-synthase: LLNZ_11260.
Selenite => Hydrogen selenide. Hydrogen selenide + 3 NADP+ + 3 H2O <=> Selenite + 3 NADPH + 5 H+ (R03596, EC 1.8.1.9). Catalysed by thioredoxin reductase (NADPH): LLNZ_08175.
Methylselenic acid => Methaneselenol. 2 NADPH + 2 H+ + Methylselenic acid <=> 2 NADP+ + 2 H2O + Methaneselenol (R09372, EC 1.8.1.9). Catalysed by thioredoxin reductase (NADPH): LLNZ_08175.

This pathway is Selenocompound metabolism - Lactococcus lactis subsp. cremoris NZ9000.
KEGG pathway lln00450
Class: Metabolism > Metabolism of other amino acids
